One subsystem of Mycobacterium_fortuitum_subsp_fortuitum_DSM_46621 (opencobra/cobratoolbox), a genome-scale metabolic model of Mycolicibacterium fortuitum: 159 reactions and 109 genes.

1. Demand for ATP, Cytosolic
   ATP + Water -> ADP + proton + hydrogenphosphate  (cytosol)

2. DNA replication
   -> DNA replication  (cytosol)
   Genes: g.25575.CDS.693 and g.25575.CDS.4515 and (g.25575.CDS.3120 or g.25575.CDS.153) and unknown gene and g.25575.CDS.5045 and g.25575.CDS.2007 and g.25575.CDS.4541 and g.25575.CDS.1536 and g.25575.CDS.2418 and (g.25575.CDS.4973 or g.25575.CDS.4608 or g.25575.CDS.2804) and g.25575.CDS.2359 and unknown gene and g.25575.CDS.867 and g.25575.CDS.4606 and g.25575.CDS.2061 and g.25575.CDS.1905 and g.25575.CDS.1398 and g.25575.CDS.5114 and g.25575.CDS.1170 and g.25575.CDS.5346 and g.25575.CDS.3983 and unknown gene and g.25575.CDS.119

3. Protein biosynthesis
   -> Protein biosynthesis  (cytosol)
   Genes: g.25575.CDS.1334 and g.25575.CDS.1907 and g.25575.CDS.3944 and g.25575.CDS.1021 and g.25575.CDS.4535 and g.25575.CDS.5468 and g.25575.CDS.4190 and g.25575.CDS.1410 and unknown gene and g.25575.CDS.3994 and g.25575.CDS.5116 and g.25575.CDS.5341 and g.25575.CDS.5799 and g.25575.CDS.1678 and g.25575.CDS.5629 and g.25575.CDS.1865 and g.25575.CDS.1180 and unknown gene and g.25575.CDS.4598 and (g.25575.CDS.1182 or g.25575.CDS.4520) and g.25575.CDS.4405 and g.25575.CDS.1898 and g.25575.CDS.5954 and g.25575.CDS.3539 and g.25575.CDS.2873 and g.25575.CDS.4901 and g.25575.CDS.1955 and g.25575.CDS.1238 and g.25575.CDS.4941 and g.25575.CDS.5482 and g.25575.CDS.4682 and unknown gene and g.25575.CDS.5224 and g.25575.CDS.5222 and g.25575.CDS.1491 and g.25575.CDS.4883 and g.25575.CDS.1161 and g.25575.CDS.5071 and g.25575.CDS.2810 and g.25575.CDS.4246 and g.25575.CDS.175 and g.25575.CDS.1580 and g.25575.CDS.1543 and g.25575.CDS.4579 and unknown gene and g.25575.CDS.1152 and g.25575.CDS.3416 and g.25575.CDS.4005 and g.25575.CDS.1847 and (g.25575.CDS.1401 or g.25575.CDS.4298) and g.25575.CDS.2429 and g.25575.CDS.5677 and g.25575.CDS.6047 and g.25575.CDS.5352 and (g.25575.CDS.5430 or g.25575.CDS.4876) and g.25575.CDS.4155 and g.25575.CDS.5773 and g.25575.CDS.4025 and g.25575.CDS.3667 and g.25575.CDS.5867 and g.25575.CDS.2427 and g.25575.CDS.4765 and g.25575.CDS.1929 and g.25575.CDS.3803 and g.25575.CDS.1345 and (g.25575.CDS.2257 or g.25575.CDS.4408) and g.25575.CDS.4048 and g.25575.CDS.4015 and g.25575.CDS.1369 and unknown gene and g.25575.CDS.1016 and g.25575.CDS.1982 and (g.25575.CDS.4652 or g.25575.CDS.1037) and g.25575.CDS.4360 and g.25575.CDS.5291 and g.25575.CDS.4362 and g.25575.CDS.4554

4. RNA transcription
   -> RNA transcription  (cytosol)
   Genes: g.25575.CDS.5400 and g.25575.CDS.5596 and unknown genes and g.25575.CDS.4439 and unknown gene and g.25575.CDS.2790 and g.25575.CDS.1202 and g.25575.CDS.1420 and unknown gene and g.25575.CDS.4906 and g.25575.CDS.4330 and g.25575.CDS.4293

Boundary reactions, cytosol, both ways: 4,5-dihydroxy-2,3-pentanedione; Produced biomass.

Boundary reactions, cytosol, leaves the system: L-homocysteine.

Boundary reactions, extracellular space, both ways: meso-2,6-Diaminoheptanedioate; (3,4-dihydroxyphenyl)acetate; L-dopa; 3-Dehydrochenodeoxycholate; 3-Dehydrocholate; 3-hydroxycinnamic acid; 3-Hydroxyphenylacetate; 3-(3-hydroxy-phenyl)propionate; 3-methyl-2-oxopentanoate; 4-Aminobenzoate; 4-hydroxybenzoate; (4-hydroxyphenyl)acetaldehyde; 5-hydroxy-L-tryptophan; chenodeoxycholate; L-cysteate(1-); acetate; acetaldehyde; N-acetyl-D-glucosamine; Adenosylcobalamin; D-alanine; L-alanine; L-alanyl-L-aspartate; L-alanyl-L-glutamine; L-alanyl-L-glutamate; L-alanylglycine; L-alanyl-L-histidine; L-alanyl-L-leucine; L-alanyl-L-threonine; Allantoin; D-Arabinose; L-arabinose; Arbutin; L-argininium(1+); Arsenobetaine; L-asparagine; arsenite; arsenate; L-aspartate(1-); butanesulfonate; calcium(2+); Cob(I)alamin; Cob(II)alamin; Cadmium; L-cysteinylglycine; Cholate; Citrate; Chloride; carbon dioxide; Co2+; cytosine; Cu2+; L-cysteine; Deoxycytidine; 2,3-dihydroxicinnamic acid; 3-(2,3-Dihydroxyphenyl)propanoate; dopaminium(1+); etha; ethanesulfonate; ethanol; Fe2+; Fe3+; D-Fructose; galactitol; D-Glucosamine; glycolaldehyde; D-glucose; L-glutamine; L-glutamate(1-); Glycine; Glycyl-L-asparagine; Glycyl-L-aspartate; glycine betaine; Glycerol; Glycerol 3-phosphate; Gly-Cys; Glycyl-L-glutamine; Glycyl-L-glutamate; Glycylleucine; Glycyl-L-methionine; Glycylphenylalanine; Glycylproline; Glycyl-L-tyrosine; Reduced glutathione; Guanine; proton; Water; Hydrogen sulfide; hexanesulfonate; Hg2+; L-histidine; histamium; Hypoxanthine; L-isoleucine; indole-3-acetate; Isethionic acid; potassium; L-leucine; L-lysinium(1+); Maltose; Maltohexaose; maltotriose; D-Mannose; L-methionine; L-methionyl-L-alanine; magnesium; Mn2+; D-Mannitol; 3-(n-Morpholino)Propanesulfonic Acid; methanesulfonate; Sodium; Nicotinate; Ammonium; nickel; NMN; Nitrite; Nitrate; O2; octadecanoate (n-C18:0); Lead; L-phenylalanine; Protoheme; hydrogenphosphate; propionate; Diphosphate; L-proline; Putrescine; Pyridoxamine; Pyridoxal; Pyridoxine; Salicin; D-glucitol; D-serine; L-serine; sulfate; Spermidine; serotonin(1+); Succinate; Sucrose; sulfoacetate; Taurine; Thiamin; L-threonine; Trehalose; L-tryptophan; tryptaminium; thiosulfate(2-); tyraminium; L-tyrosine; uracil; Urea.

Boundary reactions, extracellular space, both ways: L-valine; Zinc.

Genes: g.25575.CDS.693, g.25575.CDS.4515, g.25575.CDS.3120, g.25575.CDS.153, g.25575.CDS.5045, g.25575.CDS.2007, g.25575.CDS.4541, g.25575.CDS.1536, g.25575.CDS.2418, g.25575.CDS.4973, g.25575.CDS.4608, g.25575.CDS.2804, g.25575.CDS.2359, g.25575.CDS.867, g.25575.CDS.4606, g.25575.CDS.2061, g.25575.CDS.1905, g.25575.CDS.1398, g.25575.CDS.5114, g.25575.CDS.1170, g.25575.CDS.5346, g.25575.CDS.3983, g.25575.CDS.119, g.25575.CDS.1334, g.25575.CDS.1907, g.25575.CDS.3944, g.25575.CDS.1021, g.25575.CDS.4535, g.25575.CDS.5468, g.25575.CDS.4190, g.25575.CDS.1410, g.25575.CDS.3994, g.25575.CDS.5116, g.25575.CDS.5341, g.25575.CDS.5799, g.25575.CDS.1678, g.25575.CDS.5629, g.25575.CDS.1865, g.25575.CDS.1180, g.25575.CDS.4598, g.25575.CDS.1182, g.25575.CDS.4520, g.25575.CDS.4405, g.25575.CDS.1898, g.25575.CDS.5954, g.25575.CDS.3539, g.25575.CDS.2873, g.25575.CDS.4901, g.25575.CDS.1955, g.25575.CDS.1238, g.25575.CDS.4941, g.25575.CDS.5482, g.25575.CDS.4682, g.25575.CDS.5224, g.25575.CDS.5222, g.25575.CDS.1491, g.25575.CDS.4883, g.25575.CDS.1161, g.25575.CDS.5071, g.25575.CDS.2810, g.25575.CDS.4246, g.25575.CDS.175, g.25575.CDS.1580, g.25575.CDS.1543, g.25575.CDS.4579, g.25575.CDS.1152, g.25575.CDS.3416, g.25575.CDS.4005, g.25575.CDS.1847, g.25575.CDS.1401, g.25575.CDS.4298, g.25575.CDS.2429, g.25575.CDS.5677, g.25575.CDS.6047, g.25575.CDS.5352, g.25575.CDS.5430, g.25575.CDS.4876, g.25575.CDS.4155, g.25575.CDS.5773, g.25575.CDS.4025, g.25575.CDS.3667, g.25575.CDS.5867, g.25575.CDS.2427, g.25575.CDS.4765, g.25575.CDS.1929, g.25575.CDS.3803, g.25575.CDS.1345, g.25575.CDS.2257, g.25575.CDS.4408, g.25575.CDS.4048, g.25575.CDS.4015, g.25575.CDS.1369, g.25575.CDS.1016, g.25575.CDS.1982, g.25575.CDS.4652, g.25575.CDS.1037, g.25575.CDS.4360, g.25575.CDS.5291, g.25575.CDS.4362, g.25575.CDS.4554, g.25575.CDS.5400, g.25575.CDS.5596, g.25575.CDS.4439, g.25575.CDS.2790, g.25575.CDS.1202, g.25575.CDS.1420, g.25575.CDS.4906, g.25575.CDS.4330, g.25575.CDS.4293

Subsystem: Exchange/demand reaction